Pathway: Chloroalkane and chloroalkene degradation - Ochrobactrum sp. EEELCW01
KEGG pathway ocl00625
Organism: Ochrobactrum sp. EEELCW01 (Prokaryotes > Bacteria > Alphaproteobacteria > Ochrobactrum)
The steps and any description are KEGG's general ones. This genome's genes are matched to them by orthology.
Only part of this genome's gene assignments is listed here.
Class: Metabolism > Xenobiotics biodegradation and metabolism

## Reactions
* Formaldehyde => Formate. Formaldehyde + NAD+ + H2O <=> Formate + NADH + H+ (R00604, EC 1.2.1.46). Catalysed by glutathione-independent formaldehyde dehydrogenase: fdhA (GTN27_18110).
* Chloroacetaldehyde => Chloroacetic acid. Chloroacetaldehyde + NAD+ + H2O <=> Chloroacetic acid + NADH + H+ (R05286, EC 1.2.1.3). Catalysed by aldehyde dehydrogenase (NAD+): GTN27_09870, GTN27_16515, GTN27_20605.
* trans-3-Chloro-2-propene-1-ol => trans-3-Chloroallyl aldehyde. trans-3-Chloro-2-propene-1-ol + NAD+ <=> trans-3-Chloroallyl aldehyde + NADH + H+ (R05233, EC 1.1.1.1). Catalysed by S-(hydroxymethyl)glutathione dehydrogenase / alcohol dehydrogenase: GTN27_00740; alcohol dehydrogenase, propanol-preferring: adhP (GTN27_01075).
* trans-3-Chloroallyl aldehyde => trans-3-Chloroacrylic acid. trans-3-Chloroallyl aldehyde + H2O <=> trans-3-Chloroacrylic acid + 2 H+ (R05237, EC 1.2.1.3). Catalysed by aldehyde dehydrogenase (NAD+): GTN27_09870, GTN27_16515, GTN27_20605.
* cis-3-Chloro-2-propene-1-ol => cis-3-Chloroallyl aldehyde. cis-3-Chloro-2-propene-1-ol + NAD+ <=> cis-3-Chloroallyl aldehyde + NADH + H+ (R05234, EC 1.1.1.1). Catalysed by S-(hydroxymethyl)glutathione dehydrogenase / alcohol dehydrogenase: GTN27_00740; alcohol dehydrogenase, propanol-preferring: adhP.
* cis-3-Chloroallyl aldehyde => cis-3-Chloroacrylic acid. cis-3-Chloroallyl aldehyde + H2O <=> cis-3-Chloroacrylic acid + 2 H+ (R05238, EC 1.2.1.3). Catalysed by aldehyde dehydrogenase (NAD+): GTN27_09870, GTN27_16515, GTN27_20605.
